Purine metabolism - Coxiella burnetii CbuK_Q154
KEGG pathway cbc00230
Organism: Coxiella burnetii CbuK_Q154 (Prokaryotes > Bacteria > other Gammaproteobacteria > Coxiella)
The steps and any description are KEGG's general ones. This genome's genes are matched to them by orthology.
Class: Metabolism > Nucleotide metabolism

Guanine ribonucleotide biosynthesis, IMP => GDP,GTP (module M00050, complete in this genome)
Step 1: IMP => Xanthosine 5'-phosphate. IMP + NAD+ + H2O <=> Xanthosine 5'-phosphate + NADH + H+ (R01130, EC 1.1.1.205). Catalysed by IMP dehydrogenase: guaB (CbuK_1206).
Step 2: Xanthosine 5'-phosphate => GMP. ATP + Xanthosine 5'-phosphate + Ammonia <=> AMP + Diphosphate + GMP (R01230, EC 6.3.5.2). Catalysed by GMP synthase (glutamine-hydrolysing): CbuK_0639, guaA (CbuK_1205). Alternatively: ATP + Xanthosine 5'-phosphate + L-Glutamine + H2O <=> AMP + Diphosphate + GMP + L-Glutamate (R01231, EC 6.3.5.2). Catalysed by GMP synthase (glutamine-hydrolysing): CbuK_0639, guaA.
Step 3: GMP <=> GDP. ATP + GMP <=> ADP + GDP (R00332, EC 2.7.4.8). Catalysed by guanylate kinase: gmk (CbuK_0498).
Step 4: GDP <=> GTP. ATP + GDP <=> ADP + GTP (R00330, EC 2.7.4.6). Catalysed by nucleoside-diphosphate kinase: ndk (CbuK_1117).

Adenine ribonucleotide biosynthesis, IMP => ADP,ATP (module M00049, complete in this genome)
Step 1: IMP => N6-(1,2-Dicarboxyethyl)-AMP. GTP + IMP + L-Aspartate <=> GDP + Orthophosphate + N6-(1,2-Dicarboxyethyl)-AMP (R01135, EC 6.3.4.4). Catalysed by adenylosuccinate synthase: purA (CbuK_0844).
Step 2: N6-(1,2-Dicarboxyethyl)-AMP => AMP. N6-(1,2-Dicarboxyethyl)-AMP <=> Fumarate + AMP (R01083, EC 4.3.2.2). Catalysed by adenylosuccinate lyase: purB (CbuK_0692).
Step 3: AMP <=> ADP. ATP + AMP <=> 2 ADP (R00127, EC 2.7.4.3). Catalysed by adenylate kinase: adk (CbuK_1404).
Step 4: ADP <=> ATP. ATP + NDP <=> ADP + Nucleoside triphosphate (R00331, EC 2.7.4.6). Catalysed by nucleoside-diphosphate kinase: ndk.

Deoxyribonucleotide biosynthesis, ADP/GDP/CDP/UDP => dATP/dGTP/dCTP/dUTP (module M00053, complete in this genome)
Step 1: ADP => dADP. dADP + Thioredoxin disulfide + H2O <=> Thioredoxin + ADP (R02017, EC 1.17.4.1). Catalysed by ribonucleoside-diphosphate reductase alpha chain: nrdA (CbuK_1780); ribonucleoside-diphosphate reductase beta chain: nrdB (CbuK_1781).
Step 2: dADP <=> dATP. ATP + dADP <=> ADP + dATP (R01137, EC 2.7.4.6). Catalysed by nucleoside-diphosphate kinase: ndk.
Step 3: New starting compound: GDP => dGDP. dGDP + Thioredoxin disulfide + H2O <=> GDP + Thioredoxin (R02019, EC 1.17.4.1). Catalysed by ribonucleoside-diphosphate reductase alpha chain: nrdA; ribonucleoside-diphosphate reductase beta chain: nrdB.
Step 4: dGDP <=> dGTP. ATP + dGDP <=> ADP + dGTP (R01857, EC 2.7.4.6). Catalysed by nucleoside-diphosphate kinase: ndk.
Step 5: New starting compound: CDP => dCDP. dCDP + Thioredoxin disulfide + H2O <=> Thioredoxin + CDP (R02024, EC 1.17.4.1). Catalysed by ribonucleoside-diphosphate reductase alpha chain: nrdA; ribonucleoside-diphosphate reductase beta chain: nrdB.
Step 6: dCDP => dCTP. ATP + dCDP <=> ADP + dCTP (R02326, EC 2.7.4.6). Catalysed by nucleoside-diphosphate kinase: ndk.
Step 7: New starting compound: UDP => dUDP. dUDP + Thioredoxin disulfide + H2O <=> Thioredoxin + UDP (R02018, EC 1.17.4.1). Catalysed by ribonucleoside-diphosphate reductase alpha chain: nrdA; ribonucleoside-diphosphate reductase beta chain: nrdB.
Step 8: dUDP => dUTP. ATP + dUDP <=> ADP + dUTP (R02331, EC 2.7.4.6). Catalysed by nucleoside-diphosphate kinase: ndk.

De novo purine biosynthesis, PRPP + glutamine => IMP (module M00048, partly present)
Step 1: 5-Phospho-alpha-D-ribose 1-diphosphate + L-Glutamine => 5-Phosphoribosylamine. 5-Phosphoribosylamine + Diphosphate + L-Glutamate <=> L-Glutamine + 5-Phospho-alpha-D-ribose 1-diphosphate + H2O (R01072, EC 2.4.2.14). Catalysed by amidophosphoribosyltransferase: purF (CbuK_0762).
Step 2: 5-Phosphoribosylamine => 5'-Phosphoribosylglycinamide. ATP + 5-Phosphoribosylamine + Glycine <=> ADP + Orthophosphate + 5'-Phosphoribosylglycinamide (R04144, EC 6.3.4.13). Catalysed by phosphoribosylamine---glycine ligase: purD (CbuK_0524).
Step 3: 5'-Phosphoribosylglycinamide => 5'-Phosphoribosyl-N-formylglycinamide. 10-Formyltetrahydrofolate + 5'-Phosphoribosylglycinamide <=> Tetrahydrofolate + 5'-Phosphoribosyl-N-formylglycinamide (R04325, EC 2.1.2.2). Catalysed by phosphoribosylglycinamide formyltransferase 1: purN (CbuK_0270).
Step 4: 5'-Phosphoribosyl-N-formylglycinamide => 2-(Formamido)-N1-(5'-phosphoribosyl)acetamidine. ATP + 5'-Phosphoribosyl-N-formylglycinamide + L-Glutamine + H2O <=> ADP + Orthophosphate + 2-(Formamido)-N1-(5'-phosphoribosyl)acetamidine + L-Glutamate (R04463, EC 6.3.5.3). Catalysed by phosphoribosylformylglycinamidine synthase: purL (CbuK_1624).
Step 5: 2-(Formamido)-N1-(5'-phosphoribosyl)acetamidine => Aminoimidazole ribotide. ATP + 2-(Formamido)-N1-(5'-phosphoribosyl)acetamidine <=> ADP + Orthophosphate + Aminoimidazole ribotide (R04208, EC 6.3.3.1). Catalysed by phosphoribosylformylglycinamidine cyclo-ligase: purM (CbuK_0271).
Step 6: Aminoimidazole ribotide => 5-Carboxyamino-1-(5-phospho-D-ribosyl)imidazole. Reaction R07404. No gene is listed for this step.
Step 7: 5-Carboxyamino-1-(5-phospho-D-ribosyl)imidazole <=> 1-(5-Phospho-D-ribosyl)-5-amino-4-imidazolecarboxylate (R07405, EC 5.4.99.18). Catalysed by 5-(carboxyamino)imidazole ribonucleotide mutase: purE (CbuK_2052).
Step 8: 1-(5-Phospho-D-ribosyl)-5-amino-4-imidazolecarboxylate <=> 1-(5'-Phosphoribosyl)-5-amino-4-(N-succinocarboxamide)-imidazole. ATP + 1-(5-Phospho-D-ribosyl)-5-amino-4-imidazolecarboxylate + L-Aspartate <=> ADP + Orthophosphate + 1-(5'-Phosphoribosyl)-5-amino-4-(N-succinocarboxamide)-imidazole (R04591, EC 6.3.2.6). Catalysed by phosphoribosylaminoimidazole-succinocarboxamide synthase: purC (CbuK_1080).
Step 9: 1-(5'-Phosphoribosyl)-5-amino-4-(N-succinocarboxamide)-imidazole <=> 1-(5'-Phosphoribosyl)-5-amino-4-imidazolecarboxamide. 1-(5'-Phosphoribosyl)-5-amino-4-(N-succinocarboxamide)-imidazole <=> Fumarate + 1-(5'-Phosphoribosyl)-5-amino-4-imidazolecarboxamide (R04559, EC 4.3.2.2). Catalysed by adenylosuccinate lyase: purB.
Step 10: 1-(5'-Phosphoribosyl)-5-amino-4-imidazolecarboxamide => 1-(5'-Phosphoribosyl)-5-formamido-4-imidazolecarboxamide. 10-Formyltetrahydrofolate + 1-(5'-Phosphoribosyl)-5-amino-4-imidazolecarboxamide <=> Tetrahydrofolate + 1-(5'-Phosphoribosyl)-5-formamido-4-imidazolecarboxamide (R04560, EC 2.1.2.3). Catalysed by phosphoribosylaminoimidazolecarboxamide formyltransferase / IMP cyclohydrolase: purH (CbuK_0532).
Step 11: 1-(5'-Phosphoribosyl)-5-formamido-4-imidazolecarboxamide <=> IMP. IMP + H2O <=> 1-(5'-Phosphoribosyl)-5-formamido-4-imidazolecarboxamide (R01127, EC 3.5.4.10). Catalysed by phosphoribosylaminoimidazolecarboxamide formyltransferase / IMP cyclohydrolase: purH.

Adenine ribonucleotide degradation, AMP => Urate (module M00958, partly present)
Step 1: AMP => IMP. Reaction R00181. No gene is listed for this step.
Step 2: IMP => Inosine. IMP + H2O <=> Inosine + Orthophosphate (R01126, EC 3.1.3.5). Catalysed by 5'-nucleotidase: CbuK_1094; 5'/3'-nucleotidase: surE (CbuK_0339).
Step 3: From the substrate of step 1: AMP => Adenosine. AMP + H2O <=> Adenosine + Orthophosphate (R00183, EC 3.1.3.5). Catalysed by 5'-nucleotidase: CbuK_1094; 5'/3'-nucleotidase: surE.
Step 4: Adenosine => Inosine. Adenosine + H2O <=> Inosine + Ammonia (R01560, EC 3.5.4.4). Catalysed by purine-nucleoside/S-methyl-5'-thioadenosine phosphorylase / adenosine deaminase: CbuK_0615.
Step 5: Inosine <=> Hypoxanthine. Inosine + Orthophosphate <=> Hypoxanthine + alpha-D-Ribose 1-phosphate (R01863, EC 2.4.2.1). Catalysed by purine-nucleoside phosphorylase: xapA (CbuK_0204); purine-nucleoside/S-methyl-5'-thioadenosine phosphorylase / adenosine deaminase: CbuK_0615.
Step 6: Hypoxanthine => Xanthine. Reaction R01768 or R01769. No gene is listed for this step.
Step 7: Xanthine => Urate. Reaction R02103 or R02107. No gene is listed for this step.

Guanine ribonucleotide degradation, GMP => Urate (module M00959, partly present)
Step 1: GMP => Guanosine. GMP + H2O <=> Guanosine + Orthophosphate (R01227, EC 3.1.3.5). Catalysed by 5'-nucleotidase: CbuK_1094; 5'/3'-nucleotidase: surE.
Step 2: Guanosine <=> Guanine. Guanosine + Orthophosphate <=> Guanine + alpha-D-Ribose 1-phosphate (R02147, EC 2.4.2.1). Catalysed by purine-nucleoside phosphorylase: xapA; purine-nucleoside/S-methyl-5'-thioadenosine phosphorylase / adenosine deaminase: CbuK_0615.
Step 3: Guanine => Xanthine. Guanine + H2O <=> Xanthine + Ammonia (R01676, EC 3.5.4.3). Catalysed by guanine deaminase: CbuK_1233.
Step 4: Xanthine => Urate. Reaction R02103 or R02107. No gene is listed for this step.

Further reactions
  D-Ribose 5-phosphate => 5-Phospho-alpha-D-ribose 1-diphosphate. ATP + D-Ribose 5-phosphate <=> AMP + 5-Phospho-alpha-D-ribose 1-diphosphate (R01049, EC 2.7.6.1). Catalysed by ribose-phosphate pyrophosphokinase: prs (CbuK_0127).
  Hypoxanthine => IMP. IMP + Diphosphate <=> Hypoxanthine + 5-Phospho-alpha-D-ribose 1-diphosphate (R01132, EC 2.4.2.8). Catalysed by hypoxanthine phosphoribosyltransferase: CbuK_0938.
  Adenine <=> Deoxyadenosine. Deoxyadenosine + Orthophosphate <=> Adenine + 2-Deoxy-D-ribose 1-phosphate (R02557, EC 2.4.2.1). Catalysed by purine-nucleoside phosphorylase: xapA.
  dAMP <=> dADP. ATP + dAMP <=> ADP + dADP (R01547, EC 2.7.4.3). Catalysed by adenylate kinase: adk.
  dAMP <=> Deoxyadenosine. dAMP + H2O <=> Deoxyadenosine + Orthophosphate (R02088, EC 3.1.3.5). Catalysed by 5'-nucleotidase: CbuK_1094; 5'/3'-nucleotidase: surE.
  Deoxyinosine <=> Hypoxanthine. Deoxyinosine + Orthophosphate <=> Hypoxanthine + 2-Deoxy-D-ribose 1-phosphate (R02748, EC 2.4.2.1). Catalysed by purine-nucleoside phosphorylase: xapA.
  Adenosine <=> Adenine. Adenosine + Orthophosphate <=> Adenine + alpha-D-Ribose 1-phosphate (R01561, EC 2.4.2.1). Catalysed by purine-nucleoside phosphorylase: xapA; purine-nucleoside/S-methyl-5'-thioadenosine phosphorylase / adenosine deaminase: CbuK_0615.
  Xanthine => Xanthosine 5'-phosphate. Xanthosine 5'-phosphate + Diphosphate <=> Xanthine + 5-Phospho-alpha-D-ribose 1-diphosphate (R02142, EC 2.4.2.8). Catalysed by hypoxanthine phosphoribosyltransferase: CbuK_0938.
  Xanthosine 5'-phosphate => Xanthosine. Xanthosine 5'-phosphate + H2O <=> Xanthosine + Orthophosphate (R02719, EC 3.1.3.5). Catalysed by 5'-nucleotidase: CbuK_1094; 5'/3'-nucleotidase: surE.
  Xanthosine <=> Xanthine. Xanthosine + Orthophosphate <=> Xanthine + alpha-D-Ribose 1-phosphate (R02297, EC 2.4.2.1). Catalysed by purine-nucleoside phosphorylase: xapA.
  P1,P4-Bis(5'-adenosyl)tetraphosphate => ADP. P1,P4-Bis(5'-adenosyl)tetraphosphate + H2O <=> 2 ADP (R00125, EC 3.6.1.41). Catalysed by bis(5'-nucleosyl)-tetraphosphatase (symmetrical): apaH (CbuK_2037).
  ATP => 3',5'-Cyclic AMP. ATP <=> 3',5'-Cyclic AMP + Diphosphate (R00089, EC 4.6.1.1). Catalysed by adenylate cyclase: CbuK_0934.
  3',5'-Cyclic AMP => AMP. 3',5'-Cyclic AMP + H2O <=> AMP (R00191, EC 3.1.4.17, 3.1.4.53). Catalysed by 3',5'-cyclic-nucleotide phosphodiesterase: cpdP (CbuK_1409); 3',5'-cyclic-AMP phosphodiesterase: CbuK_A0035.
  Guanine => GMP. GMP + Diphosphate <=> Guanine + 5-Phospho-alpha-D-ribose 1-diphosphate (R01229, EC 2.4.2.8). Catalysed by hypoxanthine phosphoribosyltransferase: CbuK_0938.
  dGTP => dGMP. dGTP + H2O <=> dGMP + Diphosphate (R01855, EC 3.6.1.-). Catalysed by XTP/dITP diphosphohydrolase: CbuK_1988.
  dGMP <=> Deoxyguanosine. dGMP + H2O <=> Deoxyguanosine + Orthophosphate (R01968, EC 3.1.3.5). Catalysed by 5'-nucleotidase: CbuK_1094; 5'/3'-nucleotidase: surE.
  dGMP <=> dGDP. ATP + dGMP <=> ADP + dGDP (R02090, EC 2.7.4.8). Catalysed by guanylate kinase: gmk.
  N6-Succino-2-amino-2'-deoxyadenylate => dZMP. N6-Succino-2-amino-2'-deoxyadenylate <=> dZMP + Fumarate (R12851, EC 4.3.2.2). Catalysed by adenylosuccinate lyase: purB.
  dZMP => dZDP. dZMP + ATP <=> dZDP + ADP (R12852, EC 2.7.4.8). Catalysed by guanylate kinase: gmk.
  dZDP => dZTP. dZDP + ATP <=> dZTP + ADP (R12853, EC 2.7.4.6). Catalysed by nucleoside-diphosphate kinase: ndk.
  Deoxyguanosine <=> Guanine. Deoxyguanosine + Orthophosphate <=> Guanine + 2-Deoxy-D-ribose 1-phosphate (R01969, EC 2.4.2.1). Catalysed by purine-nucleoside phosphorylase: xapA.
  GTP => Guanosine 3'-diphosphate 5'-triphosphate. ATP + GTP <=> AMP + Guanosine 3'-diphosphate 5'-triphosphate (R00429, EC 2.7.6.5). Catalysed by GTP pyrophosphokinase: relA (CbuK_1234); GTP diphosphokinase / guanosine-3',5'-bis(diphosphate) 3'-diphosphatase: spoT (CbuK_0500).
  Guanosine 3',5'-bis(diphosphate) <=> GDP. Guanosine 3',5'-bis(diphosphate) + H2O <=> GDP + Diphosphate (R00336, EC 3.1.7.2). Catalysed by GTP diphosphokinase / guanosine-3',5'-bis(diphosphate) 3'-diphosphatase: spoT.
  GTP => 3',5'-Cyclic GMP. GTP <=> 3',5'-Cyclic GMP + Diphosphate (R00434, EC 4.6.1.1). Catalysed by adenylate cyclase: CbuK_0934.
  3',5'-Cyclic GMP => GMP. 3',5'-Cyclic GMP + H2O <=> GMP (R01234, EC 3.1.4.17). Catalysed by 3',5'-cyclic-nucleotide phosphodiesterase: cpdP.
  IDP <=> ITP. ATP + IDP <=> ADP + ITP (R00722, EC 2.7.4.6). Catalysed by nucleoside-diphosphate kinase: ndk.
  ITP => IMP. ITP + H2O <=> IMP + Diphosphate (R00720, EC 3.6.1.66). Catalysed by XTP/dITP diphosphohydrolase: CbuK_1988.
  ADP-ribose => D-Ribose 5-phosphate. ADP-ribose + H2O <=> AMP + D-Ribose 5-phosphate (R01054, EC 3.6.1.-). Catalysed by ADP compounds hydrolase: nudE (CbuK_1241).
  alpha-D-Ribose 1-phosphate <=> D-Ribose 5-phosphate (R01057, EC 5.4.2.2). Catalysed by phosphomannomutase / phosphoglucomutase: algC (CbuK_0491).
  XTP => Xanthosine 5'-phosphate. XTP + H2O <=> Xanthosine 5'-phosphate + Diphosphate (R02720, EC 3.6.1.66). Catalysed by XTP/dITP diphosphohydrolase: CbuK_1988.
  dIDP <=> dITP. ATP + dIDP <=> ADP + dITP (R03530, EC 2.7.4.6). Catalysed by nucleoside-diphosphate kinase: ndk.
  dITP => 2'-Deoxyinosine 5'-phosphate. dITP + H2O <=> 2'-Deoxyinosine 5'-phosphate + Diphosphate (R03531, EC 3.6.1.66). Catalysed by XTP/dITP diphosphohydrolase: CbuK_1988.
  3'-AMP => Adenosine. 3'-AMP + H2O <=> Adenosine + Orthophosphate (R01562, EC 3.1.3.6). Catalysed by 5'/3'-nucleotidase: surE.
  Guanosine 3'-phosphate => Guanosine. Guanosine 3'-phosphate + H2O <=> Guanosine + Orthophosphate (R02148, EC 3.1.3.6). Catalysed by 5'/3'-nucleotidase: surE.
  Sulfate => Adenylyl sulfate. ATP + Sulfate <=> Diphosphate + Adenylyl sulfate (R00529, EC 2.7.7.4). Catalysed by sulfate adenylyltransferase: CbuK_1554.

Modules complete in this genome
  Adenine ribonucleotide biosynthesis, IMP => ADP,ATP (M00049)
  Guanine ribonucleotide biosynthesis, IMP => GDP,GTP (M00050)
  Deoxyribonucleotide biosynthesis, ADP/GDP/CDP/UDP => dATP/dGTP/dCTP/dUTP (M00053)
  PRPP biosynthesis, ribose-5P => PRPP (M00005)
